Glycolysis/Gluconeogenesis in an organism or community that the file does not name
Subsystem of iSMUL-20150520-smul33 (euba/BacArena), a genome-scale metabolic model of an organism or community that the file does not name. It holds 9 reactions and 9 genes.

reaction | equation | compartment | EC | gene rule | PMID
fructose-bisphosphate aldolase EC-4.1.2.13 | fructose 1,6-bisphosphate <=> D-glyceraldehyde 3-phosphate + dihydroxyacetone phosphate | cytosol | 4.1.2.13 | SMUL_1920 | -
Triose-phosphate isomerase EC-5.3.1.1 | D-glyceraldehyde 3-phosphate <=> dihydroxyacetone phosphate | cytosol | 5.3.1.1 | SMUL_0579 | -
glyceraldehyde-3-phosphate dehydrogenase (phosphorylating) EC-1.2.1.12 | phosphate + NAD+ + D-glyceraldehyde 3-phosphate <=> NADH + H+ + 1,3-bisphospho-D-glycerate | cytosol | 1.2.1.12, 1.2.1.59 | SMUL_0577 | -
phosphoglycerate kinase EC-2.7.2.3 | 3-phospho-D-glycerate + ATP <=> 1,3-bisphospho-D-glycerate + ADP | cytosol | 2.7.2.3 | SMUL_0578 | -
fructose-bisphosphatase EC-3.1.3.11 | H2O + fructose 1,6-bisphosphate => &beta-D-fructofuranose 6-phosphate + phosphate | cytosol | 3.1.3.11 | SMUL_0881 | -
phosphoglycerate mutase [EC-5.4.2.11, EC-5.4.2.12] | 2-phospho-D-glycerate <=> 3-phospho-D-glycerate | cytosol | 5.4.2.1, 5.4.2.11, 5.4.2.12 | SMUL_2529 | -
pyruvate, water dikinase EC-2.7.9.2 | ATP + H2O + pyruvate => AMP + 2 H+ + phosphate + phosphoenolpyruvate | cytosol | 2.7.9.2 | SMUL_1602 | -
phosphopyruvate hydratase EC-4.2.1.11 | 2-phospho-D-glycerate <=> H2O + phosphoenolpyruvate | cytosol | 4.2.1.11 | SMUL_3200 | -
pyruvate kinase EC-2.7.1.40 | ATP + pyruvate => ADP + H+ + phosphoenolpyruvate | cytosol | 2.7.1.40 | SMUL_0673 | -

Genes: SMUL_1920, SMUL_0881, SMUL_2529, SMUL_1602, SMUL_0673, SMUL_0579, SMUL_0578, SMUL_0577, SMUL_3200